Alanine and aspartate metabolism in Staphylococcus aureus M1367
Subsystem of AGORA2 Staphylococcus aureus M1367, a genome-scale metabolic model of Staphylococcus aureus M1367, version 2.01. It holds 8 reactions and 8 genes.

1. L-alanine dehydrogenase, EC 1.4.1.1
   L-alanine + Water + Nicotinamide adenine dinucleotide -> proton + Nicotinamide adenine dinucleotide - reduced + Ammonium + Pyruvate  (cytosol)
   Genes: 1158490.3.896.peg or 1158490.3.1231.peg

2. Alanine Racemase, EC 5.1.1.1
   L-alanine <-> D-alanine  (cytosol)
   Genes: 1158490.3.1590.peg
   Rhea 20252; KEGG R00401; MetaNetX MNXR95693

3. D-alanine--D-alanine ligase (EC 6.3.2.4)
   2 D-alanine + ATP -> ADP + D-Alanyl-D-alanine + proton + hydrogenphosphate  (cytosol)
   MetaNetX MNXR614

4. Argininosuccinate Lyase, EC 4.3.2.1
   N(omega)-(L-Arginino)succinate <-> L-arginine + Fumarate  (cytosol)
   Genes: 1158490.3.1444_25.peg or 1158490.3.417_26.peg
   Rhea 24023; KEGG R01086; MetaNetX MNXR95948

5. Argininosuccinate Synthase, EC 6.3.4.5
   L-aspartate + ATP + L-citrulline -> AMP + N(omega)-(L-Arginino)succinate + proton + Diphosphate  (cytosol)
   Genes: 1158490.3.418_23.peg
   Rhea 10935; KEGG R01954; MetaNetX MNXR95949

6. Asparagine Synthase (Glutamine-Hydrolysing), EC 6.3.5.4
   L-aspartate + ATP + L-glutamine + Water -> AMP + L-asparagine + L-glutamate + proton + Diphosphate  (cytosol)
   Rhea 12231; KEGG R00578; MetaNetX MNXR96059

7. L-Asparagine Amidohydrolase / Cyanoamino Acid Metabolism / Nitrogen Metabolism Ec:3.5.1.1 Ec:3.5.1.38
   L-asparagine + Water -> L-aspartate + Ammonium  (cytosol)
   Genes: 1158490.3.935_15.peg
   MetaNetX MNXR81754

8. Aspartate Transaminase, EC 2.6.1.1
   2-Oxoglutarate + L-aspartate <-> L-glutamate + Oxaloacetate  (cytosol)
   Genes: 1158490.3.1474.peg
   Rhea 21827; KEGG R00355; MetaNetX MNXR96079

Genes: 1158490.3.896.peg, 1158490.3.1231.peg, 1158490.3.1590.peg, 1158490.3.1444_25.peg, 1158490.3.417_26.peg, 1158490.3.418_23.peg, 1158490.3.1474.peg, 1158490.3.935_15.peg